Fe(II) oxidation in Pseudomonas putida KT2440
Subsystem of RA8 (SystemsBioinformatics/pub-data), a genome-scale metabolic model of Pseudomonas putida KT2440. It holds 3 reactions and 20 genes.

- NADH + H+ + UQ <=> NAD+ + UQH2 in the system. NADH dehydrogenase;proton-translocating NADH-quinone oxidoreductase;NADH-ubiquinone oxidoreductase;NADH:ubiquinone oxidoreductase (H+-transporting) (EC 1.6.5.3), encoded by PP_0095 or PP_1454 or PP_2230 or PP_4119 or PP_4120 or PP_4121 or PP_4122 or PP_4123 or PP_4124 or PP_4125 or PP_4126 or PP_4127 or PP_4128 or PP_4129 or PP_4130 or PP_4131.
- 2 H+ + 2 A-REDUCED-TORY-PROTEIN + UQ => 2 Cytochromes-C-Oxidized + UQH2 in the system. ubiquinol--cytochrome-c reductase (EC 1.10.2.2), encoded by PP_1317 or PP_1318 or PP_1319.
- Cytochromes-C-Oxidized + Reduced-Rusticyanins => Oxidized-Rusticyanins + A-REDUCED-TORY-PROTEIN in the system. cytochrome Cyc1, encoded by PP_0126.